Pathway: Metabolic pathways - Bradyrhizobium genosp. A (part 3 of 5)
KEGG pathway bgea01100
Organism: Bradyrhizobium genosp. A (Prokaryotes > Bacteria > Alphaproteobacteria > Bradyrhizobium)
Genes are placed on KEGG's reference pathway by orthology. The organism may not use every step.
Only part of this genome's gene assignments is listed here.

[Heme biosynthesis, plants and bacteria, glutamate => heme (module M00121, partly present)]
4. 5-Aminolevulinate <=> Porphobilinogen. 2 5-Aminolevulinate <=> Porphobilinogen + 2 H2O (R00036, EC 4.2.1.24). Catalysed by porphobilinogen synthase: hemB (ACP2YP_22555).
5. Porphobilinogen <=> Hydroxymethylbilane. 4 Porphobilinogen + H2O <=> Hydroxymethylbilane + 4 Ammonia (R00084, EC 2.5.1.61). Catalysed by hydroxymethylbilane synthase: hemC (ACP2YP_09500).
6. Hydroxymethylbilane <=> Uroporphyrinogen III. Reaction R03165.
7. Uroporphyrinogen III <=> Coproporphyrinogen III. Uroporphyrinogen III <=> Coproporphyrinogen III + 4 CO2 (R03197, EC 4.1.1.37). Catalysed by uroporphyrinogen decarboxylase: hemE (ACP2YP_09515).
8. Coproporphyrinogen III <=> Protoporphyrinogen IX. Coproporphyrinogen III + Oxygen <=> Protoporphyrinogen IX + 2 CO2 + 2 H2O (R03220, EC 1.3.3.3). Catalysed by coproporphyrinogen III oxidase: hemF (ACP2YP_10025). Alternatively: Coproporphyrinogen III + 2 S-Adenosyl-L-methionine <=> Protoporphyrinogen IX + 2 CO2 + 2 L-Methionine + 2 5'-Deoxyadenosine (R06895, EC 1.3.98.3). Catalysed by oxygen-independent coproporphyrinogen III oxidase: hemN (ACP2YP_07775).
9. Protoporphyrinogen IX <=> Protoporphyrin. Reaction R03222 or R09489 or R12605.
10. Protoporphyrin <=> Heme. Protoporphyrin + Fe2+ <=> Heme + 2 H+ (R00310, EC 4.98.1.1). Catalysed by protoporphyrin/coproporphyrin ferrochelatase: hemH (ACP2YP_05605).

[KDO2-lipid A biosynthesis, Raetz pathway, LpxL-LpxM type (module M00060, partly present)]
1. UDP-N-acetyl-alpha-D-glucosamine <=> UDP-3-O-(3-hydroxytetradecanoyl)-N-acetylglucosamine. (3R)-3-Hydroxytetradecanoyl-[acyl-carrier protein] + UDP-N-acetyl-alpha-D-glucosamine <=> Acyl-carrier protein + UDP-3-O-(3-hydroxytetradecanoyl)-N-acetylglucosamine (R04567, EC 2.3.1.129). Catalysed by UDP-N-acetylglucosamine acyltransferase: lpxA (ACP2YP_21625).
2. UDP-3-O-(3-hydroxytetradecanoyl)-N-acetylglucosamine <=> UDP-3-O-(3-hydroxytetradecanoyl)-D-glucosamine. UDP-3-O-(3-hydroxytetradecanoyl)-N-acetylglucosamine + H2O <=> UDP-3-O-(3-hydroxytetradecanoyl)-D-glucosamine + Acetate (R04587, EC 3.5.1.108). Catalysed by UDP-3-O-[3-hydroxymyristoyl] N-acetylglucosamine deacetylase: lpxC (ACP2YP_30460).
3. UDP-3-O-(3-hydroxytetradecanoyl)-D-glucosamine <=> UDP-2,3-bis(3-hydroxytetradecanoyl)glucosamine. UDP-3-O-(3-hydroxytetradecanoyl)-D-glucosamine + (3R)-3-Hydroxytetradecanoyl-[acyl-carrier protein] <=> UDP-2,3-bis(3-hydroxytetradecanoyl)glucosamine + Acyl-carrier protein (R04550, EC 2.3.1.191). Catalysed by UDP-3-O-[3-hydroxymyristoyl] glucosamine N-acyltransferase: lpxD (ACP2YP_21635).
4. UDP-2,3-bis(3-hydroxytetradecanoyl)glucosamine <=> Lipid X. Reaction R04549.
5. UDP-2,3-bis(3-hydroxytetradecanoyl)glucosamine + Lipid X <=> Lipid A disaccharide. UDP-2,3-bis(3-hydroxytetradecanoyl)glucosamine + Lipid X <=> UDP + Lipid A disaccharide (R04606, EC 2.4.1.182). Catalysed by lipid-A-disaccharide synthase: lpxB (ACP2YP_21615).
6. Lipid A disaccharide <=> 2,3,2'3'-Tetrakis(3-hydroxytetradecanoyl)-D-glucosaminyl-1,6-beta-D-glucosamine 1,4'-bisphosphate. ATP + Lipid A disaccharide <=> ADP + 2,3,2'3'-Tetrakis(3-hydroxytetradecanoyl)-D-glucosaminyl-1,6-beta-D-glucosamine 1,4'-bisphosphate (R04657, EC 2.7.1.130). Catalysed by tetraacyldisaccharide 4'-kinase: lpxK (ACP2YP_06290).
7. 2,3,2'3'-Tetrakis(3-hydroxytetradecanoyl)-D-glucosaminyl-1,6-beta-D-glucosamine 1,4'-bisphosphate <=> 3-Deoxy-D-manno-octulosonyl-lipid IV(A). Reaction R04658.
8. 3-Deoxy-D-manno-octulosonyl-lipid IV(A) <=> KDO2-lipid IVA. Reaction R05074.
9. KDO2-lipid IVA <=> Lauroyl-KDO2-lipid IV(A). Reaction R05146.
10. Lauroyl-KDO2-lipid IV(A) <=> KDO2-lipid A. Reaction R05075.

[Siroheme biosynthesis, glutamyl-tRNA => siroheme (module M00846, partly present)]
1. L-Glutamyl-tRNA(Glu) <=> (S)-4-Amino-5-oxopentanoate. Reaction R04109.
2. (S)-4-Amino-5-oxopentanoate <=> 5-Aminolevulinate. Reaction R02272.
3. 5-Aminolevulinate <=> Porphobilinogen. Reaction R00036 (hemB), as in step 4 of module M00121.
4. Porphobilinogen <=> Hydroxymethylbilane. Reaction R00084 (hemC), as in step 5 of module M00121.
5. Hydroxymethylbilane <=> Uroporphyrinogen III. Reaction R03165.
6. Uroporphyrinogen III <=> Precorrin 2. Reaction R03194 (cysG, cobA), as in step 1 of module M00925.
7. Precorrin 2 <=> Sirohydrochlorin. Precorrin 2 + NAD+ <=> Sirohydrochlorin + NADH + H+ (R03947, EC 1.3.1.76). Catalysed by uroporphyrin-III C-methyltransferase / precorrin-2 dehydrogenase / sirohydrochlorin ferrochelatase: cysG.
8. Sirohydrochlorin <=> Siroheme. Siroheme + 2 H+ <=> Fe2+ + Sirohydrochlorin (R02864, EC 4.99.1.4). Catalysed by uroporphyrin-III C-methyltransferase / precorrin-2 dehydrogenase / sirohydrochlorin ferrochelatase: cysG.

[Deoxyribonucleotide biosynthesis, ADP/GDP/CDP/UDP => dATP/dGTP/dCTP/dUTP (module M00053, partly present)]
1. ADP <=> dADP. Reaction R02017.
2. dADP <=> dATP. ATP + dADP <=> ADP + dATP (R01137, EC 2.7.4.6). Catalysed by nucleoside-diphosphate kinase: ndk.
3. New starting compound: GDP <=> dGDP. Reaction R02019.
4. dGDP <=> dGTP. ATP + dGDP <=> ADP + dGTP (R01857, EC 2.7.4.6). Catalysed by nucleoside-diphosphate kinase: ndk.
5. New starting compound: CDP <=> dCDP. Reaction R02024.
6. dCDP <=> dCTP. ATP + dCDP <=> ADP + dCTP (R02326, EC 2.7.4.6). Catalysed by nucleoside-diphosphate kinase: ndk.
7. New starting compound: UDP <=> dUDP. Reaction R02018.
8. dUDP <=> dUTP. ATP + dUDP <=> ADP + dUTP (R02331, EC 2.7.4.6). Catalysed by nucleoside-diphosphate kinase: ndk.

[Tyrosine degradation, tyrosine => homogentisate (module M00044, partly present)]
1. L-Tyrosine <=> 3-(4-Hydroxyphenyl)pyruvate. L-Tyrosine + 2-Oxoglutarate <=> 3-(4-Hydroxyphenyl)pyruvate + L-Glutamate (R00734, EC 2.6.1.1, 2.6.1.9). Catalysed by aspartate aminotransferase: ACP2YP_31580, ACP2YP_32565, ACP2YP_33530, ACP2YP_33645, ACP2YP_33770; histidinol-phosphate aminotransferase: hisC.
2. 3-(4-Hydroxyphenyl)pyruvate <=> Homogentisate. Reaction R02521.
3. Homogentisate <=> 4-Maleylacetoacetate. Homogentisate + Oxygen <=> 4-Maleylacetoacetate (R02519, EC 1.13.11.5). Catalysed by homogentisate 1,2-dioxygenase: hmgA (ACP2YP_02780).
4. 4-Maleylacetoacetate <=> 4-Fumarylacetoacetate (R03181, EC 5.2.1.2). Catalysed by maleylacetoacetate isomerase: maiA (ACP2YP_03515).
5. 4-Fumarylacetoacetate <=> Acetoacetate + Fumarate. Acetoacetate + Fumarate <=> 4-Fumarylacetoacetate + H2O (R01364, EC 3.7.1.2). Catalysed by fumarylacetoacetase: fahA (ACP2YP_02785).

[Pyrimidine deoxyribonucleotide biosynthesis, UDP => dTTP (module M00938, partly present)]
1. UDP <=> dUDP. Reaction R02018.
2. dUDP <=> dUTP. Reaction R02331 (ndk), as in step 8 of module M00053.
3. dUTP <=> dUMP. dUTP + H2O <=> dUMP + Diphosphate (R02100, EC 3.6.1.23). Catalysed by dUTP diphosphatase: dut (ACP2YP_00340).
4. dUMP <=> dTMP. Reaction R02101 or R06613.
5. dTMP <=> dTDP. ATP + dTMP <=> ADP + dTDP (R02094, EC 2.7.4.9). Catalysed by dTMP kinase: tmk (ACP2YP_20105).
6. dTDP <=> dTTP. ATP + dTDP <=> ADP + dTTP (R02093, EC 2.7.4.6). Catalysed by nucleoside-diphosphate kinase: ndk.

[Proline metabolism (module M00972, partly present)]
1. L-Ornithine <=> L-Glutamate 5-semialdehyde. L-Ornithine + 2-Oxoglutarate <=> L-Glutamate 5-semialdehyde + L-Glutamate (R00667, EC 2.6.1.13). Catalysed by ornithine--oxo-acid transaminase: rocD (ACP2YP_12710), hpnO (ACP2YP_13450).
2. L-Glutamate 5-semialdehyde <=> (S)-1-Pyrroline-5-carboxylate. L-Glutamate 5-semialdehyde <=> (S)-1-Pyrroline-5-carboxylate + H2O (R03314). Non-enzymatic.
3. (S)-1-Pyrroline-5-carboxylate <=> L-Proline. L-Proline + NAD+ <=> (S)-1-Pyrroline-5-carboxylate + NADH + H+ (R01248, EC 1.5.1.2). Catalysed by pyrroline-5-carboxylate reductase: proC. Alternatively: Reaction R01251 (proC), as in step 4 of module M00015.
4. L-Proline <=> (S)-1-Pyrroline-5-carboxylate. Reaction R01253 (putA), as in step 1 of module M00970.

[Pyrimidine ribonucleotide biosynthesis, UMP => UDP/UTP,CDP/CTP (module M00052, partly present)]
1. UMP <=> UDP. ATP + UMP <=> ADP + UDP (R00158, EC 2.7.4.22). Catalysed by uridylate kinase: pyrH (ACP2YP_21670).
2. UDP <=> UTP. ATP + UDP <=> ADP + UTP (R00156, EC 2.7.4.6). Catalysed by nucleoside-diphosphate kinase: ndk.
3. UTP <=> CTP. Reaction R00571 or R00573.
4. CTP <=> CDP. ATP + CDP <=> ADP + CTP (R00570, EC 2.7.4.6). Catalysed by nucleoside-diphosphate kinase: ndk.

[ADP-LDmanHep biosynthesis, sedoheptulose-7P => ADP-LDmanHep (module M00064, partly present)]
1. Sedoheptulose 7-phosphate <=> D-glycero-beta-D-manno-Heptose 7-phosphate. Reaction R05645.
2. D-glycero-beta-D-manno-Heptose 7-phosphate <=> D-glycero-beta-D-manno-Heptose 1,7-bisphosphate. ATP + D-glycero-beta-D-manno-Heptose 7-phosphate <=> ADP + D-glycero-beta-D-manno-Heptose 1,7-bisphosphate (R05646, EC 2.7.1.167). Catalysed by D-beta-D-heptose 7-phosphate kinase / D-beta-D-heptose 1-phosphate adenosyltransferase: rfaE1 (ACP2YP_27255).
3. D-glycero-beta-D-manno-Heptose 1,7-bisphosphate <=> D-glycero-beta-D-manno-Heptose 1-phosphate. Reaction R05647.
4. D-glycero-beta-D-manno-Heptose 1-phosphate <=> ADP-D-glycero-beta-D-manno-heptose. ATP + D-glycero-beta-D-manno-Heptose 1-phosphate <=> Diphosphate + ADP-D-glycero-beta-D-manno-heptose (R05644, EC 2.7.7.70). Catalysed by D-beta-D-heptose 7-phosphate kinase / D-beta-D-heptose 1-phosphate adenosyltransferase: rfaE1.
5. ADP-D-glycero-beta-D-manno-heptose <=> ADP-L-glycero-beta-D-manno-heptose (R05176, EC 5.1.3.20). Catalysed by ADP-L-glycero-D-manno-heptose 6-epimerase: rfaD (ACP2YP_27260).

[C1-unit interconversion, prokaryotes (module M00140, partly present)]
1. Tetrahydrofolate <=> 5,10-Methylenetetrahydrofolate. 5,10-Methylenetetrahydrofolate + Glycine + H2O <=> Tetrahydrofolate + L-Serine (R00945, EC 2.1.2.1). Catalysed by glycine hydroxymethyltransferase: glyA (ACP2YP_22515).
2. 5,10-Methylenetetrahydrofolate <=> 5,10-Methenyltetrahydrofolate. 5,10-Methylenetetrahydrofolate + NADP+ <=> 5,10-Methenyltetrahydrofolate + NADPH (R01220, EC 1.5.1.5). Catalysed by methylenetetrahydrofolate dehydrogenase (NADP+) / methenyltetrahydrofolate cyclohydrolase: folD (ACP2YP_01830), folD (ACP2YP_33945).
3. 5,10-Methenyltetrahydrofolate <=> 10-Formyltetrahydrofolate. 5,10-Methenyltetrahydrofolate + H2O <=> 10-Formyltetrahydrofolate + H+ (R01655, EC 3.5.4.9). Catalysed by methylenetetrahydrofolate dehydrogenase (NADP+) / methenyltetrahydrofolate cyclohydrolase: folD.
4. 10-Formyltetrahydrofolate <=> Tetrahydrofolate. Reaction R00943.

[Histidine degradation, histidine => N-formiminoglutamate => glutamate (module M00045, partly present)]
1. L-Histidine <=> Urocanate. L-Histidine <=> Urocanate + Ammonia (R01168, EC 4.3.1.3). Catalysed by histidine ammonia-lyase: hutH (ACP2YP_28780).
2. Urocanate <=> 4-Imidazolone-5-propanoate. 4-Imidazolone-5-propanoate <=> Urocanate + H2O (R02914, EC 4.2.1.49). Catalysed by urocanate hydratase: hutU (ACP2YP_28775).
3. 4-Imidazolone-5-propanoate <=> N-Formimino-L-glutamate. 4-Imidazolone-5-propanoate + H2O <=> N-Formimino-L-glutamate (R02288, EC 3.5.2.7). Catalysed by imidazolonepropionase: hutI (ACP2YP_28785).
4. N-Formimino-L-glutamate <=> N-Formyl-L-glutamate. Reaction R02286.
5. N-Formyl-L-glutamate <=> L-Glutamate. Reaction R00525.

[C4-dicarboxylic acid cycle, phosphoenolpyruvate carboxykinase type (module M00170, partly present)]
1. Phosphoenolpyruvate <=> Oxaloacetate. Orthophosphate + Oxaloacetate <=> H2O + Phosphoenolpyruvate + CO2 (R00345, EC 4.1.1.31). Catalysed by phosphoenolpyruvate carboxylase: ppc (ACP2YP_13200).
2. Oxaloacetate <=> L-Aspartate. L-Aspartate + 2-Oxoglutarate <=> Oxaloacetate + L-Glutamate (R00355, EC 2.6.1.1). Catalysed by aspartate aminotransferase: ACP2YP_31580, ACP2YP_32565, ACP2YP_33530, ACP2YP_33645, ACP2YP_33770.
3. L-Aspartate <=> Oxaloacetate. Reaction R00355 (ACP2YP_31580, ACP2YP_32565, ACP2YP_33530, ACP2YP_33645, ACP2YP_33770), as in step 2 of module M00170.
4. Oxaloacetate <=> Phosphoenolpyruvate. Reaction R00341 (ACP2YP_03880), as in step 1 of module M00003.

[Isoleucine biosynthesis, pyruvate => 2-oxobutanoate (module M00535, partly present)]
1. Pyruvate <=> (R)-2-Methylmalate. Reaction R07399.
2. (R)-2-Methylmalate <=> 2-Methylmaleate. (R)-2-Methylmalate <=> 2-Methylmaleate + H2O (R03896, EC 4.2.1.35). Catalysed by 3-isopropylmalate/(R)-2-methylmalate dehydratase large subunit: leuC; 3-isopropylmalate/(R)-2-methylmalate dehydratase small subunit: leuD.
3. 2-Methylmaleate <=> D-erythro-3-Methylmalate. 2-Methylmaleate + H2O <=> D-erythro-3-Methylmalate (R03898, EC 4.2.1.35). Catalysed by 3-isopropylmalate/(R)-2-methylmalate dehydratase large subunit: leuC; 3-isopropylmalate/(R)-2-methylmalate dehydratase small subunit: leuD.
4. D-erythro-3-Methylmalate <=> 2-Oxobutanoate. 2-Oxobutanoate + CO2 + NADH + H+ <=> D-erythro-3-Methylmalate + NAD+ (R00994, EC 1.1.1.85). Catalysed by 3-isopropylmalate dehydrogenase: leuB.

[Serine biosynthesis, glycerate-3P => serine (module M00020, partly present)]
1. 3-Phospho-D-glycerate <=> 3-Phosphonooxypyruvate. 3-Phospho-D-glycerate + NAD+ <=> 3-Phosphonooxypyruvate + NADH + H+ (R01513, EC 1.1.1.95). Catalysed by D-3-phosphoglycerate dehydrogenase / 2-oxoglutarate reductase: ACP2YP_14725.
2. 3-Phosphonooxypyruvate <=> O-Phospho-L-serine. Reaction R04173.
3. O-Phospho-L-serine <=> L-Serine. O-Phospho-L-serine + H2O <=> L-Serine + Orthophosphate (R00582, EC 3.1.3.3). Catalysed by phosphoserine phosphatase: serB (ACP2YP_29965).

[Methionine degradation (module M00035, partly present)]
1. L-Methionine <=> S-Adenosyl-L-methionine. Orthophosphate + Diphosphate + S-Adenosyl-L-methionine <=> ATP + L-Methionine + H2O (R00177, EC 2.5.1.6). Catalysed by S-adenosylmethionine synthetase: metK (ACP2YP_27410).
2. S-Adenosyl-L-methionine <=> S-Adenosyl-L-homocysteine. Reaction R04858.
3. S-Adenosyl-L-homocysteine <=> L-Homocysteine. S-Adenosyl-L-homocysteine + H2O <=> Adenosine + L-Homocysteine (R00192, EC 3.13.2.1). Catalysed by adenosylhomocysteinase: ahcY (ACP2YP_27405).
4. L-Serine + L-Homocysteine <=> L-Cystathionine. Reaction R01290.

[Guanine ribonucleotide biosynthesis, IMP => GDP,GTP (module M00050, partly present)]
1. IMP <=> Xanthosine 5'-phosphate. Reaction R01130.
2. Xanthosine 5'-phosphate <=> GMP. Reaction R01230 or R01231.
3. GMP <=> GDP. ATP + GMP <=> ADP + GDP (R00332, EC 2.7.4.8). Catalysed by guanylate kinase: gmk (ACP2YP_17945).
4. GDP <=> GTP. ATP + GDP <=> ADP + GTP (R00330, EC 2.7.4.6). Catalysed by nucleoside-diphosphate kinase: ndk.

[Catechol ortho-cleavage, catechol => 3-oxoadipate (module M00568, partly present)]
1. Catechol <=> cis,cis-Muconate. Reaction R00817.
2. cis,cis-Muconate <=> (S)-5-Oxo-2,5-dihydrofuran-2-acetate (R06989, EC 5.5.1.1). Catalysed by muconate cycloisomerase: ACP2YP_37525.
3. (S)-5-Oxo-2,5-dihydrofuran-2-acetate <=> 2-Oxo-2,3-dihydrofuran-5-acetate. Reaction R06990.
4. 2-Oxo-2,3-dihydrofuran-5-acetate <=> 3-Oxoadipate. 2-Oxo-2,3-dihydrofuran-5-acetate + H2O <=> 3-Oxoadipate (R02991, EC 3.1.1.24). Catalysed by 3-oxoadipate enol-lactonase: pcaD (ACP2YP_26120).

[Further reactions]
- Acetyl-CoA <=> Malonyl-CoA. ATP + Acetyl-CoA + HCO3- <=> ADP + Orthophosphate + Malonyl-CoA (R00742, EC 6.4.1.2). Catalysed by acetyl-CoA carboxylase, biotin carboxylase subunit: accC (ACP2YP_18875), accC (ACP2YP_32550); acetyl-CoA carboxylase carboxyl transferase subunit beta: accD (ACP2YP_00395).
- 3-Hydroxypropionyl-CoA <=> Propenoyl-CoA. 3-Hydroxypropionyl-CoA <=> Propenoyl-CoA + H2O (R03045, EC 4.2.1.17). Catalysed by enoyl-CoA hydratase: ACP2YP_13550.
- 3-Oxo-OPC8-CoA <=> OPC6-CoA. OPC6-CoA + Acetyl-CoA <=> CoA + 3-Oxo-OPC8-CoA (R07891, EC 2.3.1.16). Catalysed by acetyl-CoA acyltransferase: ACP2YP_05395.
- 3-Oxo-OPC6-CoA <=> OPC4-CoA. OPC4-CoA + Acetyl-CoA <=> CoA + 3-Oxo-OPC6-CoA (R07895, EC 2.3.1.16). Catalysed by acetyl-CoA acyltransferase: ACP2YP_05395.
- 3-Oxo-OPC4-CoA <=> (+)-7-Isojasmonic acid CoA. (+)-7-Isojasmonic acid CoA + Acetyl-CoA <=> CoA + 3-Oxo-OPC4-CoA (R07899, EC 2.3.1.16). Catalysed by acetyl-CoA acyltransferase: ACP2YP_05395.
- 2-Oxoglutarate + Acetyl-CoA <=> (R)-2-Hydroxybutane-1,2,4-tricarboxylate. Acetyl-CoA + H2O + 2-Oxoglutarate <=> (R)-2-Hydroxybutane-1,2,4-tricarboxylate + CoA (R00271, EC 2.3.3.14). Catalysed by homocitrate synthase NifV: nifV (ACP2YP_34425).
- 2-Oxoglutarate <=> L-Glutamate. L-Glutamate + NADP+ + H2O <=> 2-Oxoglutarate + Ammonia + NADPH + H+ (R00248, EC 1.4.1.13). Catalysed by glutamate synthase (NADPH) large chain: gltB (ACP2YP_05650).
- S-Adenosyl-L-methionine <=> S-Adenosylmethioninamine. S-Adenosyl-L-methionine + H+ <=> S-Adenosylmethioninamine + CO2 (R00178, EC 4.1.1.50). Catalysed by S-adenosylmethionine decarboxylase: speD (ACP2YP_33015).
- 5-Methylthio-D-ribose <=> S-Methyl-5-thio-D-ribose 1-phosphate. ATP + 5-Methylthio-D-ribose <=> ADP + S-Methyl-5-thio-D-ribose 1-phosphate (R04143, EC 2.7.1.100). Catalysed by 5-methylthioribose kinase: mtnK (ACP2YP_21855).
- S-Methyl-5-thio-D-ribose 1-phosphate <=> S-Methyl-5-thio-D-ribulose 1-phosphate (R04420, EC 5.3.1.23). Catalysed by methylthioribose-1-phosphate isomerase: mtnA (ACP2YP_38765).
- Cobalt-sirohydrochlorin <=> Cobalt-factor III. Cobalt-sirohydrochlorin + S-Adenosyl-L-methionine <=> Cobalt-factor III + S-Adenosyl-L-homocysteine (R05808, EC 2.1.1.151). Catalysed by precorrin-2/cobalt-factor-2 C20-methyltransferase: ACP2YP_14995.
- Cobalt-factor III <=> Cobalt-precorrin 4. S-Adenosyl-L-methionine + Cobalt-factor III + Reduced acceptor <=> S-Adenosyl-L-homocysteine + Cobalt-precorrin 4 + Acceptor (R11580, EC 2.1.1.272). Catalysed by precorrin-3B C17-methyltransferase / cobalt-factor III methyltransferase: cobJ.
- Cobalt-precorrin 4 <=> Cobalt-precorrin 5A. Cobalt-precorrin 4 + S-Adenosyl-L-methionine <=> Cobalt-precorrin 5A + S-Adenosyl-L-homocysteine (R05810, EC 2.1.1.271). Catalysed by precorrin-4/cobalt-precorrin-4 C11-methyltransferase: cobM.
- Cobalt-dihydro-precorrin 6 <=> Cobalt-precorrin 7. Cobalt-dihydro-precorrin 6 + S-Adenosyl-L-methionine <=> Cobalt-precorrin 7 + S-Adenosyl-L-homocysteine + CO2 (R07774, EC 2.1.1.196). Catalysed by precorrin-6B C5,15-methyltransferase / cobalt-precorrin-6B C5,C15-methyltransferase: cbiE.
- Cobalt-precorrin 7 <=> Cobalt-precorrin 8. Cobalt-precorrin 7 + S-Adenosyl-L-methionine <=> Cobalt-precorrin 8 + S-Adenosyl-L-homocysteine (R07775, EC 2.1.1.289). Catalysed by precorrin-6B C5,15-methyltransferase / cobalt-precorrin-6B C5,C15-methyltransferase: cbiE.
- Cobalt-precorrin 8 <=> Cobyrinate (R05814, EC 5.4.99.60). Catalysed by precorrin-8X/cobalt-precorrin-8 methylmutase: ACP2YP_14990.
- Phosphoenolpyruvate <=> Pyruvate. ATP + Pyruvate <=> ADP + Phosphoenolpyruvate (R00200, EC 2.7.1.40). Catalysed by pyruvate kinase: pyk (ACP2YP_07540).
- Glycolate + Oxygen <=> Glyoxylate + Hydrogen peroxide (R00475, EC 1.1.3.15). Catalysed by glycolate dehydrogenase iron-sulfur subunit: glcF (ACP2YP_06140).
- 3-Ketoglutaryl-[acp] methyl ester <=> 3-Hydroxyglutaryl-[acp] methyl ester. 3-Ketoglutaryl-[acp] methyl ester + NADPH + H+ <=> 3-Hydroxyglutaryl-[acp] methyl ester + NADP+ (R10116, EC 1.1.1.100). Catalysed by 3-oxoacyl-[acyl-carrier protein] reductase: ACP2YP_02470, fabG.
- Enoylglutaryl-[acp] methyl ester <=> Glutaryl-[acp] methyl ester. Enoylglutaryl-[acp] methyl ester + NADPH + H+ <=> Glutaryl-[acp] methyl ester + NADP+ (R10118, EC 1.3.1.10). Catalysed by enoyl-[acyl-carrier protein] reductase I: fabI.
- 3-Ketopimeloyl-[acp] methyl ester <=> 3-Hydroxypimeloyl-[acp] methyl ester. 3-Ketopimeloyl-[acp] methyl ester + NADPH + H+ <=> 3-Hydroxypimeloyl-[acp] methyl ester + NADP+ (R10120, EC 1.1.1.100). Catalysed by 3-oxoacyl-[acyl-carrier protein] reductase: ACP2YP_02470, fabG.
- Enoylpimeloyl-[acp] methyl ester <=> Pimeloyl-[acyl-carrier protein] methyl ester. Enoylpimeloyl-[acp] methyl ester + NADPH + H+ <=> Pimeloyl-[acyl-carrier protein] methyl ester + NADP+ (R10122, EC 1.3.1.10). Catalysed by enoyl-[acyl-carrier protein] reductase I: fabI.
- GTP <=> 2,5-Diamino-6-(5-phospho-D-ribosylamino)pyrimidin-4(3H)-one. GTP + 4 H2O <=> Formate + 2,5-Diamino-6-(5-phospho-D-ribosylamino)pyrimidin-4(3H)-one + 2 Orthophosphate (R00425, EC 3.5.4.25). Catalysed by 3,4-dihydroxy 2-butanone 4-phosphate synthase / GTP cyclohydrolase II: ribB (ACP2YP_10715).
- 2,5-Diamino-6-(5-phospho-D-ribosylamino)pyrimidin-4(3H)-one <=> 5-Amino-6-(5'-phosphoribosylamino)uracil. 2,5-Diamino-6-(5-phospho-D-ribosylamino)pyrimidin-4(3H)-one + H2O <=> 5-Amino-6-(5'-phosphoribosylamino)uracil + Ammonia (R03459, EC 3.5.4.26). Catalysed by diaminohydroxyphosphoribosylaminopyrimidine deaminase / 5-amino-6-(5-phosphoribosylamino)uracil reductase: ribD (ACP2YP_22505).
- 5-Amino-6-(5'-phosphoribosylamino)uracil <=> 5-Amino-6-(5'-phospho-D-ribitylamino)uracil. 5-Amino-6-(5'-phospho-D-ribitylamino)uracil + NADP+ <=> 5-Amino-6-(5'-phosphoribosylamino)uracil + NADPH + H+ (R03458, EC 1.1.1.193). Catalysed by diaminohydroxyphosphoribosylaminopyrimidine deaminase / 5-amino-6-(5-phosphoribosylamino)uracil reductase: ribD.
- D-Ribulose 5-phosphate <=> L-3,4-Dihydroxybutan-2-one 4-phosphate. D-Ribulose 5-phosphate <=> L-3,4-Dihydroxybutan-2-one 4-phosphate + Formate (R07281, EC 4.1.99.12). Catalysed by 3,4-dihydroxy 2-butanone 4-phosphate synthase / GTP cyclohydrolase II: ribB.
- Aminoimidazole ribotide <=> 4-Amino-2-methyl-5-(phosphooxymethyl)pyrimidine. Aminoimidazole ribotide + S-Adenosyl-L-methionine <=> 4-Amino-2-methyl-5-(phosphooxymethyl)pyrimidine + 5'-Deoxyadenosine + L-Methionine + Formate + CO (R03472, EC 4.1.99.17). Catalysed by phosphomethylpyrimidine synthase: thiC (ACP2YP_30780).
- Thiamin monophosphate <=> Thiamin diphosphate. ATP + Thiamin monophosphate <=> ADP + Thiamin diphosphate (R00617, EC 2.7.4.16). Catalysed by thiamine-monophosphate kinase: thiL (ACP2YP_22485).
- 4-Hydroxybenzoate + all-trans-Polyprenyl diphosphate <=> 4-Hydroxy-3-polyprenylbenzoate. all-trans-Polyprenyl diphosphate + 4-Hydroxybenzoate <=> 4-Hydroxy-3-polyprenylbenzoate + Diphosphate (R05000, EC 2.5.1.39). Catalysed by 4-hydroxybenzoate polyprenyltransferase: ubiA (ACP2YP_06250).
- 2-Polyprenyl-6-hydroxyphenol <=> 2-Polyprenyl-6-methoxyphenol. 2-Polyprenyl-6-hydroxyphenol + S-Adenosyl-L-methionine <=> 2-Polyprenyl-6-methoxyphenol + S-Adenosyl-L-homocysteine (R08769, EC 2.1.1.222). Catalysed by 2-polyprenyl-6-hydroxyphenyl methylase / 3-demethylubiquinone-9 3-methyltransferase: ubiG (ACP2YP_03055).
- 3-Demethylubiquinol <=> Ubiquinol. S-Adenosyl-L-methionine + 3-Demethylubiquinol <=> S-Adenosyl-L-homocysteine + Ubiquinol (R12657, EC 2.1.1.64). Catalysed by 2-polyprenyl-6-hydroxyphenyl methylase / 3-demethylubiquinone-9 3-methyltransferase: ubiG.
- D-Xylulose <=> D-Xylulose 5-phosphate. ATP + D-Xylulose <=> ADP + D-Xylulose 5-phosphate (R01639, EC 2.7.1.17). Catalysed by xylulokinase: xylB (ACP2YP_24605), xylB (ACP2YP_37980).
- L-Homoserine <=> O-Succinyl-L-homoserine. Succinyl-CoA + L-Homoserine <=> CoA + O-Succinyl-L-homoserine (R01777, EC 2.3.1.46). Catalysed by homoserine O-acetyltransferase/O-succinyltransferase: ACP2YP_04815, ACP2YP_30880; homoserine O-succinyltransferase/O-acetyltransferase: metA (ACP2YP_02935).
- L-Cystathionine <=> L-Homocysteine. L-Cystathionine + H2O <=> L-Homocysteine + Ammonia + Pyruvate (R01286, EC 4.4.1.13). Catalysed by cysteine-S-conjugate beta-lyase: metC (ACP2YP_19700), metC (ACP2YP_33415).
- L-Homocysteine <=> L-Methionine. 5-Methyltetrahydrofolate + L-Homocysteine <=> Tetrahydrofolate + L-Methionine (R00946, EC 2.1.1.13). Catalysed by 5-methyltetrahydrofolate--homocysteine methyltransferase: metH (ACP2YP_36090).
- Phenylacetic acid <=> Phenylacetyl-CoA. ATP + Phenylacetic acid + CoA <=> AMP + Diphosphate + Phenylacetyl-CoA (R02539, EC 6.2.1.30). Catalysed by phenylacetate-CoA ligase: paaK (ACP2YP_12935).
- Phenylacetyl-CoA <=> 2-(1,2-Epoxy-1,2-dihydrophenyl)acetyl-CoA. Phenylacetyl-CoA + Oxygen + NADPH + H+ <=> 2-(1,2-Epoxy-1,2-dihydrophenyl)acetyl-CoA + H2O + NADP+ (R09838, EC 1.14.13.149). Catalysed by ring-1,2-phenylacetyl-CoA epoxidase subunit PaaA: paaA (ACP2YP_12905); ring-1,2-phenylacetyl-CoA epoxidase subunit PaaB: paaB (ACP2YP_12910); ring-1,2-phenylacetyl-CoA epoxidase subunit PaaC: paaC (ACP2YP_12915); ring-1,2-phenylacetyl-CoA epoxidase subunit PaaD: paaD (ACP2YP_12920); ring-1,2-phenylacetyl-CoA epoxidase subunit PaaE: paaE (ACP2YP_12925).
- 5-Carboxy-2-pentenoyl-CoA <=> (3S)-3-Hydroxyadipyl-CoA. 5-Carboxy-2-pentenoyl-CoA + H2O <=> (3S)-3-Hydroxyadipyl-CoA (R06942, EC 4.2.1.17). Catalysed by enoyl-CoA hydratase: ACP2YP_13550.
- 3-Oxoadipyl-CoA <=> Succinyl-CoA. Succinyl-CoA + Acetyl-CoA <=> CoA + 3-Oxoadipyl-CoA (R00829, EC 2.3.1.16). Catalysed by acetyl-CoA acyltransferase: ACP2YP_05395.
- Coproporphyrin III <=> Fe-coproporphyrin III. Fe-coproporphyrin III + 2 H+ <=> Coproporphyrin III + Fe2+ (R11329, EC 4.99.1.9). Catalysed by protoporphyrin/coproporphyrin ferrochelatase: hemH.
- L-Tryptophan <=> L-Formylkynurenine. L-Tryptophan + Oxygen <=> L-Formylkynurenine (R00678, EC 1.13.11.11). Catalysed by tryptophan 2,3-dioxygenase: kynA (ACP2YP_18310).
- 3-Hydroxy-L-kynurenine <=> 3-Hydroxyanthranilate. 3-Hydroxy-L-kynurenine + H2O <=> 3-Hydroxyanthranilate + L-Alanine (R02668, EC 3.7.1.3). Catalysed by kynureninase: kynU (ACP2YP_18315).
- Quinolinate <=> Nicotinate D-ribonucleotide. Nicotinate D-ribonucleotide + Diphosphate + CO2 <=> Quinolinate + 5-Phospho-alpha-D-ribose 1-diphosphate (R03348, EC 2.4.2.19). Catalysed by nicotinate-nucleotide pyrophosphorylase (carboxylating): nadC (ACP2YP_10325).
- (Z)-But-2-ene-1,2,3-tricarboxylate <=> (2S,3R)-3-Hydroxybutane-1,2,3-tricarboxylate. (2S,3R)-3-Hydroxybutane-1,2,3-tricarboxylate <=> (Z)-But-2-ene-1,2,3-tricarboxylate + H2O (R04425, EC 4.2.1.99). Catalysed by aconitate hydratase A / 2-methylisocitrate dehydratase: acnA.
- 1-Deoxy-D-xylulose 5-phosphate <=> 2-C-Methyl-D-erythritol 4-phosphate. 2-C-Methyl-D-erythritol 4-phosphate + NADP+ <=> 1-Deoxy-D-xylulose 5-phosphate + NADPH + H+ (R05688, EC 1.1.1.267). Catalysed by 1-deoxy-D-xylulose-5-phosphate reductoisomerase: dxr (ACP2YP_21650).
- 2-C-Methyl-D-erythritol 2,4-cyclodiphosphate <=> 1-Hydroxy-2-methyl-2-butenyl 4-diphosphate. 2-C-Methyl-D-erythritol 2,4-cyclodiphosphate + 2 Reduced ferredoxin <=> 1-Hydroxy-2-methyl-2-butenyl 4-diphosphate + H2O + 2 Oxidized ferredoxin (R08689, EC 1.17.7.1). Catalysed by (E)-4-hydroxy-3-methylbut-2-enyl-diphosphate synthase: ispG (ACP2YP_38875).
- 2-C-Methyl-D-erythritol 2,4-cyclodiphosphate <=> 1-Hydroxy-2-methyl-2-butenyl 4-diphosphate. 1-Hydroxy-2-methyl-2-butenyl 4-diphosphate + H2O + Oxidized flavodoxin <=> 2-C-Methyl-D-erythritol 2,4-cyclodiphosphate + Reduced flavodoxin (R10859, EC 1.17.7.3). Catalysed by (E)-4-hydroxy-3-methylbut-2-enyl-diphosphate synthase: ispG.
- Glycine <=> 5-Aminolevulinate. Succinyl-CoA + Glycine <=> 5-Aminolevulinate + CoA + CO2 (R00830, EC 2.3.1.37). Catalysed by 5-aminolevulinate synthase: hemA (ACP2YP_03945), hemA (ACP2YP_24900).
- Indoleglycerol phosphate <=> Indole. Indoleglycerol phosphate <=> Indole + D-Glyceraldehyde 3-phosphate (R02340, EC 4.2.1.20). Catalysed by tryptophan synthase alpha chain: trpA (ACP2YP_00400).
- Pantetheine 4'-phosphate <=> Dephospho-CoA. ATP + Pantetheine 4'-phosphate <=> Diphosphate + Dephospho-CoA (R03035, EC 2.7.7.3). Catalysed by pantetheine-phosphate adenylyltransferase: coaD (ACP2YP_20955).
- Nitrogen <=> Ammonia. 16 ATP + Nitrogen + 8 Reduced ferredoxin + 8 H+ + 16 H2O <=> 16 Orthophosphate + 16 ADP + 8 Oxidized ferredoxin + 2 Ammonia + Hydrogen (R05185, EC 1.18.6.1). Catalysed by nitrogenase molybdenum-iron protein alpha chain: nifD (ACP2YP_34575); nitrogenase iron protein NifH: nifH (ACP2YP_34435).
- L-Gulonate <=> L-Gulono-1,4-lactone. L-Gulono-1,4-lactone + H2O <=> L-Gulonate (R02933, EC 3.1.1.17). Catalysed by gluconolactonase: ACP2YP_29640, ACP2YP_30985.
- 5,10-Methylenetetrahydrofolate <=> 5-Methyltetrahydrofolate. 5-Methyltetrahydrofolate + NAD+ <=> 5,10-Methylenetetrahydrofolate + NADH + H+ (R07168, EC 1.5.1.54). Catalysed by methylenetetrahydrofolate reductase (NADH): metF (ACP2YP_36085).
- Pyridoxine phosphate <=> Pyridoxal phosphate. Pyridoxine phosphate + Oxygen <=> Hydrogen peroxide + Pyridoxal phosphate (R00278, EC 1.4.3.5). Catalysed by pyridoxamine 5'-phosphate oxidase: pdxH (ACP2YP_10770).
- 2-Dehydro-3-deoxy-6-phospho-D-gluconate <=> D-Glyceraldehyde 3-phosphate + Pyruvate (R05605, EC 4.1.2.14). Catalysed by 2-dehydro-3-deoxyphosphogluconate aldolase / (4S)-4-hydroxy-2-oxoglutarate aldolase: eda (ACP2YP_17145).
- Phosphoenolpyruvate <=> 3-Phosphonopyruvate (R00661, EC 5.4.2.9). Catalysed by phosphoenolpyruvate phosphomutase: aepX (ACP2YP_33525).
- IMP <=> Inosine. IMP + H2O <=> Inosine + Orthophosphate (R01126, EC 3.1.3.5). Catalysed by 5'/3'-nucleotidase: surE (ACP2YP_21170).
- AMP <=> Adenosine. AMP + H2O <=> Adenosine + Orthophosphate (R00183, EC 3.1.3.5). Catalysed by 5'/3'-nucleotidase: surE.
- 2-trans,6-trans-Farnesal <=> Farnesoic acid. 2-trans,6-trans-Farnesal + NAD+ + H2O <=> Farnesoic acid + NADH + H+ (R08146, EC 1.2.1.3). Catalysed by aldehyde dehydrogenase (NAD+): ACP2YP_05825.
- 5,6-Dihydrouracil <=> 3-Ureidopropionate. 5,6-Dihydrouracil + H2O <=> 3-Ureidopropionate (R02269, EC 3.5.2.2). Catalysed by dihydropyrimidinase: hydA (ACP2YP_05805), hydA (ACP2YP_15685).
- (R)-5,6-Dihydrothymine <=> (R)-3-Ureidoisobutyrate. (R)-5,6-Dihydrothymine + H2O <=> (R)-3-Ureidoisobutyrate (R03055, EC 3.5.2.2). Catalysed by dihydropyrimidinase: hydA.
- L-Glutamine <=> Carbamoyl phosphate. 2 ATP + L-Glutamine + HCO3- + H2O <=> 2 ADP + Orthophosphate + L-Glutamate + Carbamoyl phosphate (R00575, EC 6.3.5.5). Catalysed by carbamoyl-phosphate synthase large subunit: carB (ACP2YP_32365); carbamoyl-phosphate synthase small subunit: carA (ACP2YP_32335).
